A KEGG organism pathway
Organism: Pseudomonas siliginis (Prokaryotes > Bacteria > other Gammaproteobacteria > Pseudomonas)
Genes are placed on KEGG's reference pathway by orthology. The organism may not use every step.
Only part of this genome's gene assignments is listed here. (part 1 of 2)

Reaction sequence 1 (genes listed for only part of it):
1) Pyruvate <=> (S)-2-Acetolactate. (S)-2-Acetolactate + CO2 <=> 2 Pyruvate (R00226, EC 2.2.1.6). Catalysed by acetolactate synthase I/II/III large subunit: NF676_22865; acetolactate synthase I/III small subunit: ilvN (NF676_22860).
2) (S)-2-Acetolactate <=> 3-Hydroxy-3-methyl-2-oxobutanoic acid (R05071, EC 1.1.1.86). Catalysed by ketol-acid reductoisomerase: ilvC (NF676_22855).
3) 3-Hydroxy-3-methyl-2-oxobutanoic acid <=> (R)-2,3-Dihydroxy-3-methylbutanoate. (R)-2,3-Dihydroxy-3-methylbutanoate + NADP+ <=> 3-Hydroxy-3-methyl-2-oxobutanoic acid + NADPH + H+ (R04440, EC 1.1.1.86). Catalysed by ketol-acid reductoisomerase: ilvC.
- Alternative to steps 2-3: (S)-2-Acetolactate => (R)-2,3-Dihydroxy-3-methylbutanoate. (R)-2,3-Dihydroxy-3-methylbutanoate + NADP+ <=> (S)-2-Acetolactate + NADPH + H+ (R04439, EC 1.1.1.86). Catalysed by ketol-acid reductoisomerase: ilvC.
4) (R)-2,3-Dihydroxy-3-methylbutanoate <=> 3-Methyl-2-oxobutanoic acid. (R)-2,3-Dihydroxy-3-methylbutanoate <=> 3-Methyl-2-oxobutanoic acid + H2O (R04441, EC 4.2.1.9). Catalysed by dihydroxy-acid dehydratase: ilvD (NF676_25680).
5) 3-Methyl-2-oxobutanoic acid <=> L-Valine. Reaction R01214.
6) New starting compound: 2-Oxobutanoate <=> (S)-2-Aceto-2-hydroxybutanoate. Pyruvate + 2-Oxobutanoate <=> (S)-2-Aceto-2-hydroxybutanoate + CO2 (R08648, EC 2.2.1.6). Catalysed by acetolactate synthase I/II/III large subunit: NF676_22865; acetolactate synthase I/III small subunit: ilvN.
7) (S)-2-Aceto-2-hydroxybutanoate <=> (R)-3-Hydroxy-3-methyl-2-oxopentanoate (R05069, EC 1.1.1.86). Catalysed by ketol-acid reductoisomerase: ilvC.
8) (R)-3-Hydroxy-3-methyl-2-oxopentanoate <=> (R)-2,3-Dihydroxy-3-methylpentanoate. (R)-2,3-Dihydroxy-3-methylpentanoate + NADP+ <=> (R)-3-Hydroxy-3-methyl-2-oxopentanoate + NADPH + H+ (R05068, EC 1.1.1.86). Catalysed by ketol-acid reductoisomerase: ilvC.
9) (R)-2,3-Dihydroxy-3-methylpentanoate <=> (S)-3-Methyl-2-oxopentanoic acid. (R)-2,3-Dihydroxy-3-methylpentanoate <=> (S)-3-Methyl-2-oxopentanoic acid + H2O (R05070, EC 4.2.1.9). Catalysed by dihydroxy-acid dehydratase: ilvD.
10) (S)-3-Methyl-2-oxopentanoic acid <=> L-Isoleucine. Reaction R02199.

Reaction sequence 2 (genes listed for only part of it):
1) 5-Phospho-alpha-D-ribose 1-diphosphate <=> 1-(5-Phospho-D-ribosyl)-ATP. 1-(5-Phospho-D-ribosyl)-ATP + Diphosphate <=> ATP + 5-Phospho-alpha-D-ribose 1-diphosphate (R01071, EC 2.4.2.17). Catalysed by ATP phosphoribosyltransferase: hisG (NF676_04935).
2) 1-(5-Phospho-D-ribosyl)-ATP <=> Phosphoribosyl-AMP. Reaction R04035.
3) Phosphoribosyl-AMP <=> 5-(5-Phospho-D-ribosylaminoformimino)-1-(5-phosphoribosyl)-imidazole-4-carboxamide. Phosphoribosyl-AMP + H2O <=> 5-(5-Phospho-D-ribosylaminoformimino)-1-(5-phosphoribosyl)-imidazole-4-carboxamide (R04037, EC 3.5.4.19). Catalysed by phosphoribosyl-AMP cyclohydrolase: hisI (NF676_02590).
4) 5-(5-Phospho-D-ribosylaminoformimino)-1-(5-phosphoribosyl)-imidazole-4-carboxamide <=> N-(5'-Phospho-D-1'-ribulosylformimino)-5-amino-1-(5''-phospho-D-ribosyl)-4-imidazolecarboxamide (R04640, EC 5.3.1.16). Catalysed by phosphoribosylformimino-5-aminoimidazole carboxamide ribotide isomerase: hisA (NF676_02320).
5) N-(5'-Phospho-D-1'-ribulosylformimino)-5-amino-1-(5''-phospho-D-ribosyl)-4-imidazolecarboxamide <=> D-erythro-1-(Imidazol-4-yl)glycerol 3-phosphate. N-(5'-Phospho-D-1'-ribulosylformimino)-5-amino-1-(5''-phospho-D-ribosyl)-4-imidazolecarboxamide + L-Glutamine <=> D-erythro-1-(Imidazol-4-yl)glycerol 3-phosphate + 1-(5'-Phosphoribosyl)-5-amino-4-imidazolecarboxamide + L-Glutamate (R04558, EC 4.3.2.10). Catalysed by imidazole glycerol-phosphate synthase subunit HisF: hisF (NF676_02325); imidazole glycerol-phosphate synthase subunit HisH: hisH (NF676_02310).
6) D-erythro-1-(Imidazol-4-yl)glycerol 3-phosphate <=> 3-(Imidazol-4-yl)-2-oxopropyl phosphate. D-erythro-1-(Imidazol-4-yl)glycerol 3-phosphate <=> 3-(Imidazol-4-yl)-2-oxopropyl phosphate + H2O (R03457, EC 4.2.1.19). Catalysed by imidazoleglycerol-phosphate dehydratase: hisB (NF676_02305).
7) 3-(Imidazol-4-yl)-2-oxopropyl phosphate <=> L-Histidinol phosphate. L-Histidinol phosphate + 2-Oxoglutarate <=> 3-(Imidazol-4-yl)-2-oxopropyl phosphate + L-Glutamate (R03243, EC 2.6.1.9). Catalysed by histidinol-phosphate aminotransferase: hisC (NF676_04945), hisC (NF676_19350).
8) L-Histidinol phosphate <=> L-Histidinol. Reaction R03013.
9) L-Histidinol <=> L-Histidinal. L-Histidinol + NAD+ <=> L-Histidinal + NADH + H+ (R03012, EC 1.1.1.23). Catalysed by histidinol dehydrogenase: hisD (NF676_04940).
10) L-Histidinal <=> L-Histidine. L-Histidinal + H2O + NAD+ <=> L-Histidine + NADH + H+ (R01163, EC 1.1.1.23). Catalysed by histidinol dehydrogenase: hisD.

Reaction sequence 3:
1) Phosphoenolpyruvate + D-Erythrose 4-phosphate <=> 2-Dehydro-3-deoxy-D-arabino-heptonate 7-phosphate. Phosphoenolpyruvate + D-Erythrose 4-phosphate + H2O <=> 2-Dehydro-3-deoxy-D-arabino-heptonate 7-phosphate + Orthophosphate (R01826, EC 2.5.1.54). Catalysed by 3-deoxy-7-phosphoheptulonate synthase: NF676_12540, NF676_18985, NF676_19080.
2) 2-Dehydro-3-deoxy-D-arabino-heptonate 7-phosphate <=> 3-Dehydroquinate. 2-Dehydro-3-deoxy-D-arabino-heptonate 7-phosphate <=> 3-Dehydroquinate + Orthophosphate (R03083, EC 4.2.3.4). Catalysed by 3-dehydroquinate synthase: aroB (NF676_02725).
3) 3-Dehydroquinate <=> 3-Dehydroshikimate. 3-Dehydroquinate <=> 3-Dehydroshikimate + H2O (R03084, EC 4.2.1.10). Catalysed by 3-dehydroquinate dehydratase II: aroQ (NF676_03780), aroQ (NF676_23445).
4) 3-Dehydroshikimate <=> Shikimate. Shikimate + NADP+ <=> 3-Dehydroshikimate + NADPH + H+ (R02413, EC 1.1.1.25). Catalysed by shikimate dehydrogenase: aroE (NF676_00705).
5) Shikimate <=> Shikimate 3-phosphate. ATP + Shikimate <=> ADP + Shikimate 3-phosphate (R02412, EC 2.7.1.71). Catalysed by shikimate kinase: aroK (NF676_02720).
6) Shikimate 3-phosphate <=> 5-O-(1-Carboxyvinyl)-3-phosphoshikimate. Phosphoenolpyruvate + Shikimate 3-phosphate <=> Orthophosphate + 5-O-(1-Carboxyvinyl)-3-phosphoshikimate (R03460, EC 2.5.1.19). Catalysed by cyclohexadieny/prephenate dehydrogenase / 3-phosphoshikimate 1-carboxyvinyltransferase: NF676_19345.
7) 5-O-(1-Carboxyvinyl)-3-phosphoshikimate <=> Chorismate. 5-O-(1-Carboxyvinyl)-3-phosphoshikimate <=> Chorismate + Orthophosphate (R01714, EC 4.2.3.5). Catalysed by chorismate synthase: aroC (NF676_09270).

Reaction sequence 4 (genes listed for only part of it):
1) Chorismate <=> 4-Hydroxybenzoate. Reaction R01302.
2) 4-Hydroxybenzoate + all-trans-Polyprenyl diphosphate <=> 4-Hydroxy-3-polyprenylbenzoate. all-trans-Polyprenyl diphosphate + 4-Hydroxybenzoate <=> 4-Hydroxy-3-polyprenylbenzoate + Diphosphate (R05000, EC 2.5.1.39). Catalysed by 4-hydroxybenzoate polyprenyltransferase: ubiA (NF676_27015).
3) 4-Hydroxy-3-polyprenylbenzoate <=> 2-Polyprenylphenol. 2-Polyprenylphenol + CO2 <=> 4-Hydroxy-3-polyprenylbenzoate (R04985, EC 4.1.1.98). Catalysed by 4-hydroxy-3-polyprenylbenzoate decarboxylase: ubiD (NF676_26100); flavin prenyltransferase: ubiX (NF676_23815).
4) 2-Polyprenylphenol <=> 2-Polyprenyl-6-hydroxyphenol. Reaction R08768.
5) 2-Polyprenyl-6-hydroxyphenol <=> 2-Polyprenyl-6-methoxyphenol. 2-Polyprenyl-6-hydroxyphenol + S-Adenosyl-L-methionine <=> 2-Polyprenyl-6-methoxyphenol + S-Adenosyl-L-homocysteine (R08769, EC 2.1.1.222). Catalysed by 2-polyprenyl-6-hydroxyphenyl methylase / 3-demethylubiquinone-9 3-methyltransferase: ubiG (NF676_19380).
6) 2-Polyprenyl-6-methoxyphenol <=> 2-Methoxy-6-all-trans-polyprenyl-1,4-benzoquinol. 2-Polyprenyl-6-methoxyphenol + Oxygen <=> 2-Methoxy-6-all-trans-polyprenyl-1,4-benzoquinol + H2O (R12658, EC 1.14.13.-). Catalysed by 2-octaprenyl-6-methoxyphenol hydroxylase: ubiH (NF676_26030).
7) 2-Methoxy-6-all-trans-polyprenyl-1,4-benzoquinol <=> 5-Methoxy-2-methyl-3-(all-trans-polyprenyl)benzene-1,4-diol. S-Adenosyl-L-methionine + 2-Methoxy-6-all-trans-polyprenyl-1,4-benzoquinol <=> S-Adenosyl-L-homocysteine + 5-Methoxy-2-methyl-3-(all-trans-polyprenyl)benzene-1,4-diol (R09737, EC 2.1.1.201). Catalysed by demethylmenaquinone methyltransferase / 2-methoxy-6-polyprenyl-1,4-benzoquinol methylase: ubiE (NF676_02605).
8) 5-Methoxy-2-methyl-3-(all-trans-polyprenyl)benzene-1,4-diol <=> 3-Demethylubiquinol. 5-Methoxy-2-methyl-3-(all-trans-polyprenyl)benzene-1,4-diol + Reduced acceptor + Oxygen <=> 3-Demethylubiquinol + Acceptor + H2O (R12067, EC 1.14.99.60). Catalysed by 3-demethoxyubiquinol 3-hydroxylase: coq7 (NF676_24480).
9) 3-Demethylubiquinol <=> Ubiquinol. S-Adenosyl-L-methionine + 3-Demethylubiquinol <=> S-Adenosyl-L-homocysteine + Ubiquinol (R12657, EC 2.1.1.64). Catalysed by 2-polyprenyl-6-hydroxyphenyl methylase / 3-demethylubiquinone-9 3-methyltransferase: ubiG.

Reaction sequence 5:
1) Chorismate <=> Anthranilate. Chorismate + Ammonia <=> Anthranilate + Pyruvate + H2O (R00985, EC 4.1.3.27). Catalysed by anthranilate synthase component I: trpE (NF676_24525); anthranilate synthase component II: NF676_24515. Alternatively: Chorismate + L-Glutamine <=> Anthranilate + Pyruvate + L-Glutamate (R00986, EC 4.1.3.27). Catalysed by anthranilate synthase component I: trpE; anthranilate synthase component II: NF676_24515.
2) Anthranilate <=> N-(5-Phospho-D-ribosyl)anthranilate. N-(5-Phospho-D-ribosyl)anthranilate + Diphosphate <=> Anthranilate + 5-Phospho-alpha-D-ribose 1-diphosphate (R01073, EC 2.4.2.18). Catalysed by anthranilate phosphoribosyltransferase: trpD (NF676_24510).
3) N-(5-Phospho-D-ribosyl)anthranilate <=> 1-(2-Carboxyphenylamino)-1-deoxy-D-ribulose 5-phosphate (R03509, EC 5.3.1.24). Catalysed by phosphoribosylanthranilate isomerase: NF676_10185.
4) 1-(2-Carboxyphenylamino)-1-deoxy-D-ribulose 5-phosphate <=> Indoleglycerol phosphate. 1-(2-Carboxyphenylamino)-1-deoxy-D-ribulose 5-phosphate <=> Indoleglycerol phosphate + CO2 + H2O (R03508, EC 4.1.1.48). Catalysed by indole-3-glycerol phosphate synthase: trpC (NF676_24505).
5) Indoleglycerol phosphate <=> L-Tryptophan. L-Serine + Indoleglycerol phosphate <=> L-Tryptophan + D-Glyceraldehyde 3-phosphate + H2O (R02722, EC 4.2.1.20). Catalysed by tryptophan synthase alpha chain: trpA (NF676_01095); tryptophan synthase beta chain: trpB (NF676_01090).

Reaction sequence 6 (genes listed for only part of it):
1) GTP <=> 2,5-Diamino-6-(5-phospho-D-ribosylamino)pyrimidin-4(3H)-one. GTP + 4 H2O <=> Formate + 2,5-Diamino-6-(5-phospho-D-ribosylamino)pyrimidin-4(3H)-one + 2 Orthophosphate (R00425, EC 3.5.4.25). Catalysed by GTP cyclohydrolase II: ribA (NF676_23940); 3,4-dihydroxy 2-butanone 4-phosphate synthase / GTP cyclohydrolase II: ribBA (NF676_15510), ribBA (NF676_23970).
2) 2,5-Diamino-6-(5-phospho-D-ribosylamino)pyrimidin-4(3H)-one <=> 5-Amino-6-(5'-phosphoribosylamino)uracil. 2,5-Diamino-6-(5-phospho-D-ribosylamino)pyrimidin-4(3H)-one + H2O <=> 5-Amino-6-(5'-phosphoribosylamino)uracil + Ammonia (R03459, EC 3.5.4.26). Catalysed by diaminohydroxyphosphoribosylaminopyrimidine deaminase / 5-amino-6-(5-phosphoribosylamino)uracil reductase: ribD (NF676_23980).
3) 5-Amino-6-(5'-phosphoribosylamino)uracil <=> 5-Amino-6-(5'-phospho-D-ribitylamino)uracil. 5-Amino-6-(5'-phospho-D-ribitylamino)uracil + NADP+ <=> 5-Amino-6-(5'-phosphoribosylamino)uracil + NADPH + H+ (R03458, EC 1.1.1.193). Catalysed by diaminohydroxyphosphoribosylaminopyrimidine deaminase / 5-amino-6-(5-phosphoribosylamino)uracil reductase: ribD.
4) 5-Amino-6-(5'-phospho-D-ribitylamino)uracil <=> 5-Amino-6-(1-D-ribitylamino)uracil. Reaction R07280.
5) New starting compound: D-Ribulose 5-phosphate <=> L-3,4-Dihydroxybutan-2-one 4-phosphate. D-Ribulose 5-phosphate <=> L-3,4-Dihydroxybutan-2-one 4-phosphate + Formate (R07281, EC 4.1.99.12). Catalysed by 3,4-dihydroxy 2-butanone 4-phosphate synthase / GTP cyclohydrolase II: ribBA.
6) 5-Amino-6-(1-D-ribitylamino)uracil + L-3,4-Dihydroxybutan-2-one 4-phosphate <=> 6,7-Dimethyl-8-(D-ribityl)lumazine. Reaction R04457.
7) 6,7-Dimethyl-8-(D-ribityl)lumazine <=> Riboflavin. Reaction R00066.
8) Riboflavin <=> FMN. ATP + Riboflavin <=> ADP + FMN (R00549, EC 2.7.1.26). Catalysed by riboflavin kinase / FMN adenylyltransferase: ribF (NF676_23205).
9) FMN <=> FAD. ATP + FMN <=> Diphosphate + FAD (R00161, EC 2.7.7.2). Catalysed by riboflavin kinase / FMN adenylyltransferase: ribF.

Reaction sequence 7:
1) 3-Methyl-2-oxobutanoic acid + Acetyl-CoA <=> alpha-Isopropylmalate. alpha-Isopropylmalate + CoA <=> Acetyl-CoA + 3-Methyl-2-oxobutanoic acid + H2O (R01213, EC 2.3.3.13). Catalysed by 2-isopropylmalate synthase: leuA (NF676_21920).
2) alpha-Isopropylmalate <=> (2R,3S)-3-Isopropylmalate. alpha-Isopropylmalate <=> 2-Isopropylmaleate + H2O (R03968, EC 4.2.1.33). Catalysed by 3-isopropylmalate/(R)-2-methylmalate dehydratase large subunit: leuC (NF676_10145); 3-isopropylmalate/(R)-2-methylmalate dehydratase small subunit: leuD (NF676_10150). Then: (2R,3S)-3-Isopropylmalate <=> 2-Isopropylmaleate + H2O (R04001, EC 4.2.1.33). Catalysed by 3-isopropylmalate/(R)-2-methylmalate dehydratase large subunit: leuC; 3-isopropylmalate/(R)-2-methylmalate dehydratase small subunit: leuD.
3) (2R,3S)-3-Isopropylmalate => 4-Methyl-2-oxopentanoate. (2R,3S)-3-Isopropylmalate + NAD+ <=> (2S)-2-Isopropyl-3-oxosuccinate + NADH + H+ (R04426, EC 1.1.1.85). Catalysed by 3-isopropylmalate dehydrogenase: leuB (NF676_10160). Then: 4-Methyl-2-oxopentanoate + CO2 <=> (2S)-2-Isopropyl-3-oxosuccinate (R01652). Non-enzymatic.

Reaction sequence 8:
1) Chorismate <=> Prephenate (R01715, EC 5.4.99.5). Catalysed by chorismate mutase: NF676_12675; chorismate mutase: NF676_16670; chorismate mutase / prephenate dehydratase: pheA (NF676_19355).
2) Prephenate <=> Phenylpyruvate. Prephenate <=> Phenylpyruvate + H2O + CO2 (R01373, EC 4.2.1.51, 4.2.1.91). Catalysed by cyclohexadienyl dehydratase: NF676_18155; chorismate mutase / prephenate dehydratase: pheA.
3) Phenylpyruvate <=> L-Phenylalanine. L-Phenylalanine + 2-Oxoglutarate <=> Phenylpyruvate + L-Glutamate (R00694, EC 2.6.1.1, 2.6.1.57, 2.6.1.9). Catalysed by aspartate aminotransferase: NF676_07865; histidinol-phosphate aminotransferase: hisC; aromatic-amino-acid transaminase: NF676_10060.

Reaction sequence 9:
1) Chorismate <=> Prephenate. Reaction R01715 (NF676_12675, NF676_16670, pheA), as in step 1 of reaction sequence 8.
2) Prephenate <=> L-Arogenate. Oxaloacetate + L-Arogenate <=> L-Aspartate + Prephenate (R01731, EC 2.6.1.57). Catalysed by aromatic-amino-acid transaminase: NF676_10060.
3) L-Arogenate <=> L-Tyrosine. L-Arogenate + NAD+ <=> L-Tyrosine + CO2 + NADH + H+ (R00732, EC 1.3.1.43). Catalysed by cyclohexadieny/prephenate dehydrogenase / 3-phosphoshikimate 1-carboxyvinyltransferase: NF676_19345.

Reaction sequence 10 (genes listed for only part of it):
1) D-Glucose 1-phosphate <=> dTDP-glucose. dTTP + D-Glucose 1-phosphate <=> Diphosphate + dTDP-glucose (R02328, EC 2.7.7.24). Catalysed by glucose-1-phosphate thymidylyltransferase: rfbA (NF676_19305).
2) dTDP-glucose <=> dTDP-4-oxo-6-deoxy-D-glucose. dTDP-glucose <=> dTDP-4-oxo-6-deoxy-D-glucose + H2O (R06513, EC 4.2.1.46). Catalysed by dTDP-glucose 4,6-dehydratase: rfbB (NF676_19315).
3) dTDP-4-oxo-6-deoxy-D-glucose <=> dTDP-4-dehydro-beta-L-rhamnose (R06514, EC 5.1.3.13). Catalysed by dTDP-4-dehydrorhamnose 3,5-epimerase: rfbC (NF676_01865).
4) dTDP-4-dehydro-beta-L-rhamnose <=> dTDP-L-rhamnose. Reaction R02777.

Reaction sequence 11:
1) L-Serine <=> O-Acetyl-L-serine. L-Serine + Acetyl-CoA <=> O-Acetyl-L-serine + CoA (R00586, EC 2.3.1.30). Catalysed by serine O-acetyltransferase: cysE (NF676_22020).
2) O-Acetyl-L-serine + Hydrogen sulfide <=> L-Cysteine. O-Acetyl-L-serine + Hydrogen sulfide <=> L-Cysteine + Acetate (R00897, EC 2.5.1.47). Catalysed by cysteine synthase: cysK (NF676_07470).

Reaction sequence 12 (genes listed for only part of it):
1) L-Glutamate <=> L-Glutamyl-tRNA(Glu). tRNA(Glu) + L-Glutamate + ATP <=> L-Glutamyl-tRNA(Glu) + Diphosphate + AMP (R05578, EC 6.1.1.17). Catalysed by glutamyl-tRNA synthetase: gltX (NF676_10070).
2) L-Glutamyl-tRNA(Glu) <=> (S)-4-Amino-5-oxopentanoate. L-Glutamyl-tRNA(Glu) + NADPH + H+ <=> (S)-4-Amino-5-oxopentanoate + tRNA(Glu) + NADP+ (R04109, EC 1.2.1.70). Catalysed by glutamyl-tRNA reductase: hemA (NF676_22650).
3) (S)-4-Amino-5-oxopentanoate <=> 5-Aminolevulinate. 5-Aminolevulinate <=> (S)-4-Amino-5-oxopentanoate (R02272, EC 5.4.3.8). Catalysed by glutamate-1-semialdehyde 2,1-aminomutase: hemL (NF676_23620).
4) 5-Aminolevulinate <=> Porphobilinogen. 2 5-Aminolevulinate <=> Porphobilinogen + 2 H2O (R00036, EC 4.2.1.24). Catalysed by porphobilinogen synthase: hemB (NF676_17590), hemB (NF676_26150).
5) Porphobilinogen <=> Hydroxymethylbilane. 4 Porphobilinogen + H2O <=> Hydroxymethylbilane + 4 Ammonia (R00084, EC 2.5.1.61). Catalysed by hydroxymethylbilane synthase: hemC (NF676_26255).
6) Hydroxymethylbilane <=> Uroporphyrinogen III. Reaction R03165.
7) Uroporphyrinogen III <=> Coproporphyrinogen III. Uroporphyrinogen III <=> Coproporphyrinogen III + 4 CO2 (R03197, EC 4.1.1.37). Catalysed by uroporphyrinogen decarboxylase: hemE (NF676_02745).
8) Coproporphyrinogen III <=> Protoporphyrinogen IX. Coproporphyrinogen III + Oxygen <=> Protoporphyrinogen IX + 2 CO2 + 2 H2O (R03220, EC 1.3.3.3). Catalysed by coproporphyrinogen III oxidase: hemF (NF676_00700). Alternatively: Coproporphyrinogen III + 2 S-Adenosyl-L-methionine <=> Protoporphyrinogen IX + 2 CO2 + 2 L-Methionine + 2 5'-Deoxyadenosine (R06895, EC 1.3.98.3). Catalysed by oxygen-independent coproporphyrinogen III oxidase: hemN (NF676_09765).
9) Protoporphyrinogen IX => Protoporphyrin. Protoporphyrinogen IX + 3 Acceptor <=> Protoporphyrin + 3 Reduced acceptor (R12605, EC 1.3.99.-). Catalysed by protoporphyrinogen IX oxidase: hemJ (NF676_24455).
10) Protoporphyrin <=> Heme. Protoporphyrin + Fe2+ <=> Heme + 2 H+ (R00310, EC 4.98.1.1). Catalysed by protoporphyrin/coproporphyrin ferrochelatase: hemH (NF676_22555).

Reaction sequence 13 (genes listed for only part of it):
1) D-Glyceraldehyde 3-phosphate + Pyruvate <=> 1-Deoxy-D-xylulose 5-phosphate. Pyruvate + D-Glyceraldehyde 3-phosphate <=> 1-Deoxy-D-xylulose 5-phosphate + CO2 (R05636, EC 2.2.1.7). Catalysed by 1-deoxy-D-xylulose-5-phosphate synthase: dxs (NF676_23920).
2) 1-Deoxy-D-xylulose 5-phosphate <=> 2-C-Methyl-D-erythritol 4-phosphate. 2-C-Methyl-D-erythritol 4-phosphate + NADP+ <=> 1-Deoxy-D-xylulose 5-phosphate + NADPH + H+ (R05688, EC 1.1.1.267). Catalysed by 1-deoxy-D-xylulose-5-phosphate reductoisomerase: ispC (NF676_06035).
3) 2-C-Methyl-D-erythritol 4-phosphate <=> 4-(Cytidine 5'-diphospho)-2-C-methyl-D-erythritol. 2-C-Methyl-D-erythritol 4-phosphate + CTP <=> 4-(Cytidine 5'-diphospho)-2-C-methyl-D-erythritol + Diphosphate (R05633, EC 2.7.7.60). Catalysed by 2-C-methyl-D-erythritol 4-phosphate cytidylyltransferase: ispD (NF676_06115).
4) 4-(Cytidine 5'-diphospho)-2-C-methyl-D-erythritol <=> 2-Phospho-4-(cytidine 5'-diphospho)-2-C-methyl-D-erythritol. 4-(Cytidine 5'-diphospho)-2-C-methyl-D-erythritol + ATP <=> 2-Phospho-4-(cytidine 5'-diphospho)-2-C-methyl-D-erythritol + ADP (R05634, EC 2.7.1.148). Catalysed by 4-diphosphocytidyl-2-C-methyl-D-erythritol kinase: ispE (NF676_22665).
5) 2-Phospho-4-(cytidine 5'-diphospho)-2-C-methyl-D-erythritol <=> 2-C-Methyl-D-erythritol 2,4-cyclodiphosphate. 2-Phospho-4-(cytidine 5'-diphospho)-2-C-methyl-D-erythritol <=> 2-C-Methyl-D-erythritol 2,4-cyclodiphosphate + CMP (R05637, EC 4.6.1.12). Catalysed by 2-C-methyl-D-erythritol 2,4-cyclodiphosphate synthase: ispF (NF676_06135).
6) 2-C-Methyl-D-erythritol 2,4-cyclodiphosphate <=> 1-Hydroxy-2-methyl-2-butenyl 4-diphosphate. 2-C-Methyl-D-erythritol 2,4-cyclodiphosphate + 2 Reduced ferredoxin <=> 1-Hydroxy-2-methyl-2-butenyl 4-diphosphate + H2O + 2 Oxidized ferredoxin (R08689, EC 1.17.7.1). Catalysed by (E)-4-hydroxy-3-methylbut-2-enyl-diphosphate synthase: ispG (NF676_21955). Alternatively: 1-Hydroxy-2-methyl-2-butenyl 4-diphosphate + H2O + Oxidized flavodoxin <=> 2-C-Methyl-D-erythritol 2,4-cyclodiphosphate + Reduced flavodoxin (R10859, EC 1.17.7.3). Catalysed by (E)-4-hydroxy-3-methylbut-2-enyl-diphosphate synthase: ispG.
7) 1-Hydroxy-2-methyl-2-butenyl 4-diphosphate <=> Isopentenyl diphosphate. 1-Hydroxy-2-methyl-2-butenyl 4-diphosphate + 2 Reduced ferredoxin + 2 H+ <=> Isopentenyl diphosphate + 2 Oxidized ferredoxin + H2O (R05884, EC 1.17.7.4). Catalysed by 4-hydroxy-3-methylbut-2-en-1-yl diphosphate reductase: ispH (NF676_23185).
8) Isopentenyl diphosphate <=> Dimethylallyl diphosphate. Reaction R01123.

Reaction sequence 14 (genes listed for only part of it):
1) L-Glutamyl-tRNA(Glu) <=> (S)-4-Amino-5-oxopentanoate. Reaction R04109 (hemA), as in step 2 of reaction sequence 12.
2) (S)-4-Amino-5-oxopentanoate <=> 5-Aminolevulinate. Reaction R02272 (hemL), as in step 3 of reaction sequence 12.
3) 5-Aminolevulinate <=> Porphobilinogen. Reaction R00036 (hemB), as in step 4 of reaction sequence 12.
4) Porphobilinogen <=> Hydroxymethylbilane. Reaction R00084 (hemC), as in step 5 of reaction sequence 12.
5) Hydroxymethylbilane <=> Uroporphyrinogen III. Reaction R03165.
6) Uroporphyrinogen III <=> Precorrin 2. 2 S-Adenosyl-L-methionine + Uroporphyrinogen III <=> 2 S-Adenosyl-L-homocysteine + Precorrin 2 (R03194, EC 2.1.1.107). Catalysed by uroporphyrin-III C-methyltransferase / precorrin-2 dehydrogenase / sirohydrochlorin ferrochelatase: cysG (NF676_16810); uroporphyrin-III C-methyltransferase: cobA (NF676_09580); uroporphyrin-III C-methyltransferase: NF676_26245.
7) Precorrin 2 <=> Sirohydrochlorin. Precorrin 2 + NAD+ <=> Sirohydrochlorin + NADH + H+ (R03947, EC 1.3.1.76). Catalysed by uroporphyrin-III C-methyltransferase / precorrin-2 dehydrogenase / sirohydrochlorin ferrochelatase: cysG.
8) Sirohydrochlorin <=> Siroheme. Siroheme + 2 H+ <=> Fe2+ + Sirohydrochlorin (R02864, EC 4.99.1.4). Catalysed by uroporphyrin-III C-methyltransferase / precorrin-2 dehydrogenase / sirohydrochlorin ferrochelatase: cysG.

Reaction sequence 15 (genes listed for only part of it):
1) L-Aspartate <=> 4-Phospho-L-aspartate. Reaction R00480.
2) 4-Phospho-L-aspartate <=> L-Aspartate 4-semialdehyde. L-Aspartate 4-semialdehyde + Orthophosphate + NADP+ <=> 4-Phospho-L-aspartate + NADPH + H+ (R02291, EC 1.2.1.11). Catalysed by aspartate-semialdehyde dehydrogenase: asd (NF676_10165).
3) L-Aspartate 4-semialdehyde <=> (2S,4S)-4-Hydroxy-2,3,4,5-tetrahydrodipicolinate. Reaction R10147.
4) (2S,4S)-4-Hydroxy-2,3,4,5-tetrahydrodipicolinate <=> 2,3,4,5-Tetrahydrodipicolinate. 2,3,4,5-Tetrahydrodipicolinate + NAD+ + H2O <=> (2S,4S)-4-Hydroxy-2,3,4,5-tetrahydrodipicolinate + NADH + H+ (R04198, EC 1.17.1.8). Catalysed by 4-hydroxy-tetrahydrodipicolinate reductase: dapB (NF676_04420). Alternatively: 2,3,4,5-Tetrahydrodipicolinate + NADP+ + H2O <=> (2S,4S)-4-Hydroxy-2,3,4,5-tetrahydrodipicolinate + NADPH + H+ (R04199, EC 1.17.1.8). Catalysed by 4-hydroxy-tetrahydrodipicolinate reductase: dapB.
5) 2,3,4,5-Tetrahydrodipicolinate <=> LL-2,6-Diaminoheptanedioate. Reaction R07613.
6) LL-2,6-Diaminoheptanedioate <=> meso-2,6-Diaminoheptanedioate (R02735, EC 5.1.1.7). Catalysed by diaminopimelate epimerase: NF676_18070.
7) meso-2,6-Diaminoheptanedioate <=> L-Lysine. meso-2,6-Diaminoheptanedioate <=> L-Lysine + CO2 (R00451, EC 4.1.1.20). Catalysed by diaminopimelate decarboxylase: lysA (NF676_26315).

Reaction sequence 16 (genes listed for only part of it):
1) Acetyl-CoA + Oxaloacetate <=> Citrate. Citrate + CoA <=> Acetyl-CoA + H2O + Oxaloacetate (R00351, EC 2.3.3.1, 2.3.3.5). Catalysed by citrate synthase: gltA (NF676_08405); 2-methylcitrate synthase: prpC (NF676_09515).
2) Citrate <=> cis-Aconitate. Citrate <=> cis-Aconitate + H2O (R01325, EC 4.2.1.3). Catalysed by aconitate hydratase 2 / 2-methylisocitrate dehydratase: acnB (NF676_16020); aconitate hydratase A / 2-methylisocitrate dehydratase: acnA (NF676_18530).
3) cis-Aconitate <=> Isocitrate. Isocitrate <=> cis-Aconitate + H2O (R01900, EC 4.2.1.3). Catalysed by aconitate hydratase 2 / 2-methylisocitrate dehydratase: acnB; aconitate hydratase A / 2-methylisocitrate dehydratase: acnA.
4) Isocitrate <=> Glyoxylate. Isocitrate <=> Succinate + Glyoxylate (R00479, EC 4.1.3.1). Catalysed by isocitrate/methylisocitrate lyase: aceA (NF676_16915).
5) Acetyl-CoA + Glyoxylate <=> (S)-Malate. (S)-Malate + CoA <=> Acetyl-CoA + H2O + Glyoxylate (R00472, EC 2.3.3.9). Catalysed by malate synthase: NF676_24850.
6) (S)-Malate <=> Oxaloacetate. Reaction R00342.

Reaction sequence 17 (genes listed for only part of it):
1) Ammonia <=> L-Glutamine. ATP + L-Glutamate + Ammonia <=> ADP + Orthophosphate + L-Glutamine (R00253, EC 6.3.1.2). Catalysed by glutamine synthetase: glnA (NF676_02420), NF676_10775, NF676_13995, NF676_16280, NF676_16330, NF676_20270, NF676_25895, NF676_25905.
2) L-Glutamine <=> Carbamoyl phosphate. 2 ATP + L-Glutamine + HCO3- + H2O <=> 2 ADP + Orthophosphate + L-Glutamate + Carbamoyl phosphate (R00575, EC 6.3.5.5). Catalysed by carbamoyl-phosphate synthase large subunit: carB (NF676_04430); carbamoyl-phosphate synthase small subunit: carA (NF676_04425).
3) Carbamoyl phosphate <=> L-Citrulline. Carbamoyl phosphate + L-Ornithine <=> Orthophosphate + L-Citrulline (R01398, EC 2.1.3.3). Catalysed by ornithine carbamoyltransferase: NF676_20825, argF (NF676_21500).
4) L-Citrulline <=> N-(L-Arginino)succinate. ATP + L-Citrulline + L-Aspartate <=> AMP + Diphosphate + N-(L-Arginino)succinate (R01954, EC 6.3.4.5). Catalysed by argininosuccinate synthase: NF676_21450.
5) N-(L-Arginino)succinate <=> L-Arginine. N-(L-Arginino)succinate <=> Fumarate + L-Arginine (R01086, EC 4.3.2.1). Catalysed by argininosuccinate lyase: argH (NF676_26270).
6) L-Arginine <=> CO2 + Ammonia. Reaction R13308.

Reaction sequence 18 (genes listed for only part of it):
1) D-Glucose 1-phosphate <=> ADP-glucose. Reaction R00948.
2) ADP-glucose <=> Amylose. ADP-glucose + Amylose <=> ADP + Amylose (R02421, EC 2.4.1.21). Catalysed by starch synthase: glgA (NF676_13540).
3) Amylose <=> Starch (R02110, EC 2.4.1.18). Catalysed by 1,4-alpha-glucan branching enzyme: glgB (NF676_13475).
4) Starch <=> Maltodextrin. Starch + n H2O <=> (n+1) Maltodextrin (R11261, EC 3.2.1.68). Catalysed by isoamylase: glgX (NF676_13515).
5) Maltodextrin <=> 1-alpha-D-[(1->4)-alpha-D-Glucosyl](n-1)-alpha-D-glucopyranoside. Reaction R01824.
6) 1-alpha-D-[(1->4)-alpha-D-Glucosyl](n-1)-alpha-D-glucopyranoside <=> alpha,alpha-Trehalose. 1-alpha-D-[(1->4)-alpha-D-Glucosyl](n-1)-alpha-D-glucopyranoside + H2O <=> alpha,alpha-Trehalose + Maltodextrin (R11256, EC 3.2.1.141). Catalysed by maltooligosyltrehalose trehalohydrolase: treZ (NF676_13535).

Reaction sequence 19:
1) Dimethylallyl diphosphate + Isopentenyl diphosphate <=> Geranyl diphosphate. Dimethylallyl diphosphate + Isopentenyl diphosphate <=> Diphosphate + Geranyl diphosphate (R01658, EC 2.5.1.1). Catalysed by geranylgeranyl diphosphate synthase, type II: ispA (NF676_23915).
2) Geranyl diphosphate + Isopentenyl diphosphate <=> trans,trans-Farnesyl diphosphate. Geranyl diphosphate + Isopentenyl diphosphate <=> Diphosphate + trans,trans-Farnesyl diphosphate (R02003, EC 2.5.1.10). Catalysed by geranylgeranyl diphosphate synthase, type II: ispA.
3) trans,trans-Farnesyl diphosphate + Isopentenyl diphosphate <=> Geranylgeranyl diphosphate. trans,trans-Farnesyl diphosphate + Isopentenyl diphosphate <=> Diphosphate + Geranylgeranyl diphosphate (R02061, EC 2.5.1.29). Catalysed by geranylgeranyl diphosphate synthase, type II: ispA.

Reaction sequence 20 (genes listed for only part of it):
1) L-Aspartate <=> 4-Phospho-L-aspartate. Reaction R00480.
2) 4-Phospho-L-aspartate <=> L-Aspartate 4-semialdehyde. Reaction R02291 (asd), as in step 2 of reaction sequence 15.
3) L-Aspartate 4-semialdehyde <=> L-Homoserine. Reaction R01773 or R01775.
4) L-Homoserine <=> O-Phospho-L-homoserine. ATP + L-Homoserine <=> ADP + O-Phospho-L-homoserine (R01771, EC 2.7.1.39). Catalysed by phosphoserine / homoserine phosphotransferase: thrH (NF676_09480); homoserine kinase type II: NF676_00870.
5) O-Phospho-L-homoserine <=> L-Threonine. O-Phospho-L-homoserine + H2O <=> L-Threonine + Orthophosphate (R01466, EC 4.2.3.1). Catalysed by threonine synthase: thrC (NF676_05690).

Further reactions:
- 3-Oxo-OPC8-CoA <=> OPC6-CoA. OPC6-CoA + Acetyl-CoA <=> CoA + 3-Oxo-OPC8-CoA (R07891, EC 2.3.1.16). Catalysed by acetyl-CoA acyltransferase: fadA (NF676_18470), NF676_19455.
- 3-Oxo-OPC6-CoA <=> OPC4-CoA. OPC4-CoA + Acetyl-CoA <=> CoA + 3-Oxo-OPC6-CoA (R07895, EC 2.3.1.16). Catalysed by acetyl-CoA acyltransferase: fadA, NF676_19455.
- 3-Oxo-OPC4-CoA <=> (+)-7-Isojasmonic acid CoA. (+)-7-Isojasmonic acid CoA + Acetyl-CoA <=> CoA + 3-Oxo-OPC4-CoA (R07899, EC 2.3.1.16). Catalysed by acetyl-CoA acyltransferase: fadA, NF676_19455.
- Acetyl-CoA <=> Acetoacetyl-CoA. 2 Acetyl-CoA <=> CoA + Acetoacetyl-CoA (R00238, EC 2.3.1.16, 2.3.1.9). Catalysed by acetyl-CoA C-acetyltransferase: NF676_13930; acetyl-CoA acyltransferase: fadA, NF676_19455.
- trans-Anhydromevalonate 5-phosphate <=> Isopentenyl phosphate. trans-Anhydromevalonate 5-phosphate <=> Isopentenyl phosphate + CO2 (R12895, EC 4.1.1.126). Catalysed by flavin prenyltransferase: ubiX.
- 1,4-Dihydroxy-2-naphthoyl-CoA <=> 1,4-Dihydroxy-2-naphthoate. 1,4-Dihydroxy-2-naphthoyl-CoA + H2O <=> 1,4-Dihydroxy-2-naphthoate + CoA (R07262, EC 3.1.2.28). Catalysed by 1,4-dihydroxy-2-naphthoyl-CoA hydrolase: NF676_20005.
- Glycolate + Oxygen <=> Glyoxylate + Hydrogen peroxide (R00475, EC 1.1.3.15). Catalysed by glycolate dehydrogenase FAD-linked subunit: glcD (NF676_10720); glycolate dehydrogenase FAD-binding subunit: glcE (NF676_10715); glycolate dehydrogenase iron-sulfur subunit: glcF (NF676_10710).
- Hydrogen peroxide <=> Oxygen. 2 Hydrogen peroxide <=> Oxygen + 2 H2O (R00009, EC 1.11.1.6). Catalysed by catalase: NF676_17180, katB (NF676_23380), NF676_24160.
- Glycine <=> Ammonia. Glycine + Tetrahydrofolate + NAD+ <=> 5,10-Methylenetetrahydrofolate + Ammonia + CO2 + NADH + H+ (R01221, EC 1.4.1.27). Catalysed by glycine cleavage system P protein (glycine dehydrogenase): gcvP (NF676_20850), gcvP (NF676_25995); dihydrolipoyl dehydrogenase: lpdA (NF676_08440), lpdA (NF676_16450), lpdA (NF676_27345); glycine cleavage system T protein (aminomethyltransferase): gcvT (NF676_20860), gcvT (NF676_26005); glycine cleavage system H protein: gcvH (NF676_20845), gcvH (NF676_26000).
- Demethylmenaquinol <=> Menaquinol. Demethylmenaquinol + S-Adenosyl-L-methionine <=> Menaquinol + S-Adenosyl-L-homocysteine (R09736, EC 2.1.1.163). Catalysed by demethylmenaquinone methyltransferase / 2-methoxy-6-polyprenyl-1,4-benzoquinol methylase: ubiE.
- D-Fructose 6-phosphate <=> D-Mannose 6-phosphate. D-Mannose 6-phosphate <=> D-Fructose 6-phosphate (R00772, EC 5.3.1.8). Catalysed by mannose-1-phosphate guanylyltransferase / mannose-6-phosphate isomerase: NF676_27400.
- D-Mannose 1-phosphate <=> GDP-mannose. GTP + D-Mannose 1-phosphate <=> Diphosphate + GDP-mannose (R00885, EC 2.7.7.13). Catalysed by mannose-1-phosphate guanylyltransferase / mannose-6-phosphate isomerase: NF676_27400.
- Indoleglycerol phosphate <=> Indole. Indoleglycerol phosphate <=> Indole + D-Glyceraldehyde 3-phosphate (R02340, EC 4.2.1.20). Catalysed by tryptophan synthase alpha chain: trpA; tryptophan synthase beta chain: trpB.
- L-Methionine <=> S-Adenosyl-L-methionine. Orthophosphate + Diphosphate + S-Adenosyl-L-methionine <=> ATP + L-Methionine + H2O (R00177, EC 2.5.1.6). Catalysed by S-adenosylmethionine synthetase: metK (NF676_25235).

The pathway described above: Biosynthesis of secondary metabolites - Pseudomonas siliginis
KEGG pathway psii01110
Class: Pathway map
